A KEGG organism pathway
Organism: Yersinia pestis Z176003 (Prokaryotes > Bacteria > Enterobacteria > Yersinia) (part 2 of 2)
Projected from a reference pathway through KEGG orthologs, so not all of it need apply to this organism.

[Reaction sequence 12]
4. Pantetheine 4'-phosphate => Dephospho-CoA. ATP + Pantetheine 4'-phosphate <=> Diphosphate + Dephospho-CoA (R03035, EC 2.7.7.3). Catalysed by pantetheine-phosphate adenylyltransferase: coaD (YPZ3_0048).
5. Dephospho-CoA => CoA. ATP + Dephospho-CoA <=> ADP + CoA (R00130, EC 2.7.1.24). Catalysed by dephospho-CoA kinase: coaE (YPZ3_3026).

[Reaction sequence 13]
1. Pimeloyl-[acyl-carrier protein] => 8-Amino-7-oxononanoate. Pimeloyl-[acyl-carrier protein] + L-Alanine <=> 8-Amino-7-oxononanoate + Acyl-carrier protein + CO2 (R10124, EC 2.3.1.47). Catalysed by 8-amino-7-oxononanoate synthase: bioF (YPZ3_1044).
2. New starting compound: Pimeloyl-CoA => 8-Amino-7-oxononanoate. Pimeloyl-CoA + L-Alanine <=> 8-Amino-7-oxononanoate + CoA + CO2 (R03210, EC 2.3.1.47). Catalysed by 8-amino-7-oxononanoate synthase: bioF.
3. 8-Amino-7-oxononanoate => 7,8-Diaminononanoate. S-Adenosyl-L-methionine + 8-Amino-7-oxononanoate <=> S-Adenosyl-4-methylthio-2-oxobutanoate + 7,8-Diaminononanoate (R03231, EC 2.6.1.62). Catalysed by adenosylmethionine---8-amino-7-oxononanoate aminotransferase: bioA (YPZ3_1042).
4. 7,8-Diaminononanoate => Dethiobiotin. ATP + 7,8-Diaminononanoate + CO2 <=> ADP + Orthophosphate + Dethiobiotin (R03182, EC 6.3.3.3). Catalysed by dethiobiotin synthetase: bioD (YPZ3_1046), bioD (YPZ3_1589).
5. Dethiobiotin => Biotin. Dethiobiotin + Sulfur donor + 2 S-Adenosyl-L-methionine + 2 e- + 2 H+ <=> Biotin + 2 L-Methionine + 2 5'-Deoxyadenosine (R01078, EC 2.8.1.6). Catalysed by biotin synthase: bioB (YPZ3_1043).

[Reaction sequence 14]
1. GTP => (8S)-3',8-Cyclo-7,8-dihydroguanosine 5'-triphosphate. GTP + S-Adenosyl-L-methionine + Reduced acceptor <=> (8S)-3',8-Cyclo-7,8-dihydroguanosine 5'-triphosphate + 5'-Deoxyadenosine + L-Methionine + Acceptor (R09394, EC 4.1.99.22). Catalysed by GTP 3',8-cyclase: moaA (YPZ3_1050).
2. (8S)-3',8-Cyclo-7,8-dihydroguanosine 5'-triphosphate => Precursor Z. (8S)-3',8-Cyclo-7,8-dihydroguanosine 5'-triphosphate + H2O <=> Precursor Z + Diphosphate (R11372, EC 4.6.1.17). Catalysed by cyclic pyranopterin monophosphate synthase: moaC (YPZ3_1051).
3. Precursor Z => Molybdopterin. Precursor Z + 2 Thiocarboxy-[sulfur-carrier protein] <=> Molybdopterin + 2 Sulfur-carrier protein (R09395, EC 2.8.1.12). Catalysed by molybdopterin synthase catalytic subunit: YPZ3_1052.
4. Molybdopterin => Adenylated molybdopterin. ATP + Molybdopterin <=> Diphosphate + Adenylated molybdopterin (R09726, EC 2.7.7.75). Catalysed by molybdopterin adenylyltransferase: mogA (YPZ3_0451).
5. Adenylated molybdopterin => Molybdoenzyme molybdenum cofactor. Adenylated molybdopterin + Molybdate <=> Molybdoenzyme molybdenum cofactor + AMP + H2O (R09735, EC 2.10.1.1). Catalysed by molybdopterin molybdotransferase: moeA (YPZ3_1363).

[Reaction sequence 15]
1. IMP => N6-(1,2-Dicarboxyethyl)-AMP. GTP + IMP + L-Aspartate <=> GDP + Orthophosphate + N6-(1,2-Dicarboxyethyl)-AMP (R01135, EC 6.3.4.4). Catalysed by adenylosuccinate synthase: purA (YPZ3_0376).
2. N6-(1,2-Dicarboxyethyl)-AMP => AMP. N6-(1,2-Dicarboxyethyl)-AMP <=> Fumarate + AMP (R01083, EC 4.3.2.2). Catalysed by adenylosuccinate lyase: purB (YPZ3_2056).
3. AMP => ADP. ATP + AMP <=> 2 ADP (R00127, EC 2.7.4.3). Catalysed by adenylate kinase: adk (YPZ3_2747).
4. ADP => ATP. ATP + NDP <=> ADP + Nucleoside triphosphate (R00331, EC 2.7.4.6). Catalysed by nucleoside-diphosphate kinase: ndk.

[Reaction sequence 16]
1. Octanoyl-[acp] => [Lipoyl-carrier protein E2]-N6-octanoyl-L-lysine. Octanoyl-[acp] + Lipoyl-carrier protein E2 <=> [Lipoyl-carrier protein E2]-N6-octanoyl-L-lysine + Acyl-carrier protein (R12427, EC 2.3.1.181). Catalysed by lipoyl(octanoyl) transferase: YPZ3_2294.
2. [Lipoyl-carrier protein E2]-N6-octanoyl-L-lysine => Enzyme N6-(dihydrolipoyl)lysine. [Lipoyl-carrier protein E2]-N6-octanoyl-L-lysine + [Fe-S] cluster scaffold protein carrying a [4Fe-4S]2+ cluster + 2 S-Adenosyl-L-methionine + 2 Reduced [2Fe-2S] ferredoxin + 8 H+ <=> Enzyme N6-(dihydrolipoyl)lysine + [Fe-S] cluster scaffold protein + 2 Hydrogen sulfide + 4 Fe2+ + 2 L-Methionine + 2 5'-Deoxyadenosine + 2 Oxidized [2Fe-2S] ferredoxin (R12423, EC 2.8.1.8). Catalysed by lipoyl synthase: lipA (YPZ3_2293).
3. From the substrate of step 1: Octanoyl-[acp] => [Glycine cleavage system H]-N6-octanoyl-L-lysine. Octanoyl-[acp] + Glycine cleavage system H <=> [Glycine cleavage system H]-N6-octanoyl-L-lysine + Acyl-carrier protein (R12428, EC 2.3.1.181). Catalysed by lipoyl(octanoyl) transferase: YPZ3_2294.
4. [Glycine cleavage system H]-N6-octanoyl-L-lysine => Dihydrolipoylprotein. [Glycine cleavage system H]-N6-octanoyl-L-lysine + [Fe-S] cluster scaffold protein carrying a [4Fe-4S]2+ cluster + 2 S-Adenosyl-L-methionine + 2 Reduced [2Fe-2S] ferredoxin + 8 H+ <=> Dihydrolipoylprotein + [Fe-S] cluster scaffold protein + 2 Hydrogen sulfide + 4 Fe2+ + 2 L-Methionine + 2 5'-Deoxyadenosine + 2 Oxidized [2Fe-2S] ferredoxin (R12424, EC 2.8.1.8). Catalysed by lipoyl synthase: lipA.

[Reaction sequence 17]
1. L-Glutamate => gamma-L-Glutamyl-L-cysteine. ATP + L-Glutamate + L-Cysteine <=> ADP + Orthophosphate + gamma-L-Glutamyl-L-cysteine (R00894, EC 6.3.2.2). Catalysed by glutamate---cysteine ligase: gshA (YPZ3_2905).
2. gamma-L-Glutamyl-L-cysteine => Glutathione. ATP + gamma-L-Glutamyl-L-cysteine + Glycine <=> ADP + Orthophosphate + Glutathione (R00497, EC 6.3.2.3). Catalysed by glutathione synthase: gshB (YPZ3_0792).

[Reaction sequence 18 (genes listed for only part of it)]
1. L-Glutamate => L-Glutamyl-tRNA(Glu). tRNA(Glu) + L-Glutamate + ATP <=> L-Glutamyl-tRNA(Glu) + Diphosphate + AMP (R05578, EC 6.1.1.17). Catalysed by glutamyl-tRNA synthetase: gltX (YPZ3_2629).
2. L-Glutamyl-tRNA(Glu) => (S)-4-Amino-5-oxopentanoate. Reaction R04109 (hemA), as in step 1 of reaction sequence 5.
3. (S)-4-Amino-5-oxopentanoate => 5-Aminolevulinate. Reaction R02272 (hemL), as in step 2 of reaction sequence 5.
4. 5-Aminolevulinate => Porphobilinogen. Reaction R00036 (hemB), as in step 3 of reaction sequence 5.
5. Porphobilinogen => Hydroxymethylbilane. Reaction R00084 (hemC), as in step 4 of reaction sequence 5.
6. Hydroxymethylbilane => Uroporphyrinogen III. Reaction R03165 (hemD), as in step 5 of reaction sequence 5.
7. Uroporphyrinogen III => Coproporphyrinogen III. Uroporphyrinogen III <=> Coproporphyrinogen III + 4 CO2 (R03197, EC 4.1.1.37). Catalysed by uroporphyrinogen decarboxylase: hemE (YPZ3_3295).
8. Coproporphyrinogen III => Protoporphyrinogen IX. Coproporphyrinogen III + Oxygen <=> Protoporphyrinogen IX + 2 CO2 + 2 H2O (R03220, EC 1.3.3.3). Catalysed by coproporphyrinogen III oxidase: hemF (YPZ3_2671). Alternatively: Coproporphyrinogen III + 2 S-Adenosyl-L-methionine <=> Protoporphyrinogen IX + 2 CO2 + 2 L-Methionine + 2 5'-Deoxyadenosine (R06895, EC 1.3.98.3). Catalysed by oxygen-independent coproporphyrinogen III oxidase: hemN (YPZ3_0020).
9. Protoporphyrinogen IX => Protoporphyrin. Reaction R03222 or R09489 or R12605. No gene is listed for this step.
10. Protoporphyrin => Heme. Protoporphyrin + Fe2+ <=> Heme + 2 H+ (R00310, EC 4.98.1.1). Catalysed by protoporphyrin/coproporphyrin ferrochelatase: hemH (YPZ3_2746).

[Reaction sequence 19 (genes listed for only part of it)]
1. Sulfur-carrier protein => Adenylyl-[sulfur-carrier protein]. Sulfur-carrier protein + ATP <=> Adenylyl-[sulfur-carrier protein] + Diphosphate (R07459, EC 2.7.7.73). Catalysed by sulfur carrier protein ThiS adenylyltransferase: thiF (YPZ3_3301).
2. Adenylyl-[sulfur-carrier protein] => Thiocarboxy-[sulfur-carrier protein]. [Enzyme]-S-sulfanylcysteine + Adenylyl-[sulfur-carrier protein] + Reduced acceptor <=> AMP + Thiocarboxy-[sulfur-carrier protein] + [Enzyme]-cysteine + Acceptor (R07461, EC 2.8.1.4). Catalysed by tRNA uracil 4-sulfurtransferase: YPZ3_2793.
3. New starting compound: L-Tyrosine => Iminoglycine. L-Tyrosine + S-Adenosyl-L-methionine + Reduced acceptor <=> Iminoglycine + 4-Cresol + 5'-Deoxyadenosine + L-Methionine + Acceptor (R10246, EC 4.1.99.19). Catalysed by 2-iminoacetate synthase: thiH (YPZ3_3303).
4. 1-Deoxy-D-xylulose 5-phosphate + Iminoglycine + Thiocarboxy-[sulfur-carrier protein] => 2-[(2R,5Z)-2-Carboxy-4-methylthiazol-5(2H)-ylidene]ethyl phosphate. 1-Deoxy-D-xylulose 5-phosphate + Iminoglycine + Thiocarboxy-[sulfur-carrier protein] <=> 2-[(2R,5Z)-2-Carboxy-4-methylthiazol-5(2H)-ylidene]ethyl phosphate + Sulfur-carrier protein + 2 H2O (R10247, EC 2.8.1.10). Catalysed by thiazole synthase: YPZ3_3302.
5. 2-[(2R,5Z)-2-Carboxy-4-methylthiazol-5(2H)-ylidene]ethyl phosphate => 2-(2-Carboxy-4-methylthiazol-5-yl)ethyl phosphate. Reaction R09977. No gene is listed for this step.
6. New starting compound: Aminoimidazole ribotide => 4-Amino-2-methyl-5-(phosphooxymethyl)pyrimidine. Aminoimidazole ribotide + S-Adenosyl-L-methionine <=> 4-Amino-2-methyl-5-(phosphooxymethyl)pyrimidine + 5'-Deoxyadenosine + L-Methionine + Formate + CO (R03472, EC 4.1.99.17). Catalysed by phosphomethylpyrimidine synthase: thiC (YPZ3_3299).
7. 4-Amino-2-methyl-5-(phosphooxymethyl)pyrimidine => 4-Amino-5-hydroxymethyl-2-methylpyrimidine diphosphate. ATP + 4-Amino-2-methyl-5-(phosphooxymethyl)pyrimidine <=> ADP + 4-Amino-5-hydroxymethyl-2-methylpyrimidine diphosphate (R04509, EC 2.7.4.7). Catalysed by hydroxymethylpyrimidine/phosphomethylpyrimidine kinase: thiD (YPZ3_2465).
8. 4-Amino-5-hydroxymethyl-2-methylpyrimidine diphosphate + 2-(2-Carboxy-4-methylthiazol-5-yl)ethyl phosphate => Thiamin monophosphate. 4-Amino-5-hydroxymethyl-2-methylpyrimidine diphosphate + 2-(2-Carboxy-4-methylthiazol-5-yl)ethyl phosphate <=> Thiamin monophosphate + Diphosphate + CO2 (R10712, EC 2.5.1.3). Catalysed by thiamine-phosphate pyrophosphorylase: YPZ3_3300.
9. Thiamin monophosphate => Thiamin diphosphate. ATP + Thiamin monophosphate <=> ADP + Thiamin diphosphate (R00617, EC 2.7.4.16). Catalysed by thiamine-monophosphate kinase: YPZ3_2798.

[Reaction sequence 20 (genes listed for only part of it)]
1. Malonyl-[acyl-carrier protein] => Malonyl-[acp] methyl ester. S-Adenosyl-L-methionine + Malonyl-[acyl-carrier protein] <=> S-Adenosyl-L-homocysteine + Malonyl-[acp] methyl ester (R09543, EC 2.1.1.197). Catalysed by malonyl-CoA O-methyltransferase: bioC (YPZ3_1045).
2. Malonyl-[acp] methyl ester => 3-Ketoglutaryl-[acp] methyl ester. Malonyl-[acp] methyl ester + Malonyl-[acyl-carrier protein] <=> 3-Ketoglutaryl-[acp] methyl ester + CO2 + Acyl-carrier protein (R10115, EC 2.3.1.179, 2.3.1.41). Catalysed by 3-oxoacyl-[acyl-carrier-protein] synthase I: YPZ3_1326, fabB (YPZ3_2547); 3-oxoacyl-[acyl-carrier-protein] synthase II: fabF (YPZ3_1301), YPZ3_2088.
3. 3-Ketoglutaryl-[acp] methyl ester => 3-Hydroxyglutaryl-[acp] methyl ester. 3-Ketoglutaryl-[acp] methyl ester + NADPH + H+ <=> 3-Hydroxyglutaryl-[acp] methyl ester + NADP+ (R10116, EC 1.1.1.100). Catalysed by 3-oxoacyl-[acyl-carrier protein] reductase: YPZ3_1327, fabG (YPZ3_2089).
4. 3-Hydroxyglutaryl-[acp] methyl ester => Enoylglutaryl-[acp] methyl ester. 3-Hydroxyglutaryl-[acp] methyl ester <=> Enoylglutaryl-[acp] methyl ester + H2O (R10117, EC 4.2.1.59). Catalysed by 3-hydroxyacyl-[acyl-carrier-protein] dehydratase: fabZ (YPZ3_0962), fabZ (YPZ3_1325).
5. Enoylglutaryl-[acp] methyl ester => Glutaryl-[acp] methyl ester. Reaction R10118. No gene is listed for this step.
6. Glutaryl-[acp] methyl ester => 3-Ketopimeloyl-[acp] methyl ester. Glutaryl-[acp] methyl ester + Malonyl-[acyl-carrier protein] <=> 3-Ketopimeloyl-[acp] methyl ester + CO2 + Acyl-carrier protein (R10119, EC 2.3.1.179, 2.3.1.41). Catalysed by 3-oxoacyl-[acyl-carrier-protein] synthase I: YPZ3_1326, fabB; 3-oxoacyl-[acyl-carrier-protein] synthase II: fabF, YPZ3_2088.
7. 3-Ketopimeloyl-[acp] methyl ester => 3-Hydroxypimeloyl-[acp] methyl ester. 3-Ketopimeloyl-[acp] methyl ester + NADPH + H+ <=> 3-Hydroxypimeloyl-[acp] methyl ester + NADP+ (R10120, EC 1.1.1.100). Catalysed by 3-oxoacyl-[acyl-carrier protein] reductase: YPZ3_1327, fabG.
8. 3-Hydroxypimeloyl-[acp] methyl ester => Enoylpimeloyl-[acp] methyl ester. 3-Hydroxypimeloyl-[acp] methyl ester <=> Enoylpimeloyl-[acp] methyl ester + H2O (R10121, EC 4.2.1.59). Catalysed by 3-hydroxyacyl-[acyl-carrier-protein] dehydratase: fabZ.
9. Enoylpimeloyl-[acp] methyl ester => Pimeloyl-[acyl-carrier protein] methyl ester. Reaction R10122. No gene is listed for this step.
10. Pimeloyl-[acyl-carrier protein] methyl ester => Pimeloyl-[acyl-carrier protein]. Pimeloyl-[acyl-carrier protein] methyl ester + H2O <=> Pimeloyl-[acyl-carrier protein] + Methanol (R09725, EC 3.1.1.85). Catalysed by pimeloyl-[acyl-carrier protein] methyl ester esterase: bioH (YPZ3_0112).

[Reaction sequence 21 (genes listed for only part of it)]
1. Tetrahydrofolate => 5,10-Methylenetetrahydrofolate. 5,10-Methylenetetrahydrofolate + Glycine + H2O <=> Tetrahydrofolate + L-Serine (R00945, EC 2.1.2.1). Catalysed by glycine hydroxymethyltransferase: glyA (YPZ3_2424).
2. 5,10-Methylenetetrahydrofolate <=> 5,10-Methenyltetrahydrofolate. 5,10-Methylenetetrahydrofolate + NADP+ <=> 5,10-Methenyltetrahydrofolate + NADPH (R01220, EC 1.5.1.5). Catalysed by methylenetetrahydrofolate dehydrogenase (NADP+) / methenyltetrahydrofolate cyclohydrolase: folD (YPZ3_2497).
3. 5,10-Methenyltetrahydrofolate <=> 10-Formyltetrahydrofolate. 5,10-Methenyltetrahydrofolate + H2O <=> 10-Formyltetrahydrofolate + H+ (R01655, EC 3.5.4.9). Catalysed by methylenetetrahydrofolate dehydrogenase (NADP+) / methenyltetrahydrofolate cyclohydrolase: folD.
4. 10-Formyltetrahydrofolate => Tetrahydrofolate. Reaction R00943. No gene is listed for this step.

[Further reactions]
- Hydrogenobyrinate a,c diamide => Cob(II)yrinate a,c diamide. Hydrogenobyrinate a,c diamide + Cobalt ion + ATP + H2O <=> Cob(II)yrinate a,c diamide + Orthophosphate + ADP + H+ (R05227, EC 6.6.1.2). Catalysed by cobaltochelatase CobS: cobS (YPZ3_pMT0053).
- Cob(II)yrinate a,c diamide => Adenosyl cobyrinate a,c diamide. 2 ATP + 2 Cob(II)yrinate a,c diamide + [Reduced NADPH---hemoprotein reductase] <=> 2 Triphosphate + 2 Adenosyl cobyrinate a,c diamide + [Oxidized NADPH---hemoprotein reductase] (R12184, EC 2.5.1.17). Catalysed by cob(I)alamin adenosyltransferase: btuR (YPZ3_1638).
- Coproporphyrin III => Fe-coproporphyrin III. Fe-coproporphyrin III + 2 H+ <=> Coproporphyrin III + Fe2+ (R11329, EC 4.99.1.9). Catalysed by protoporphyrin/coproporphyrin ferrochelatase: hemH.
- D-Fructose 6-phosphate => D-Mannose 6-phosphate. D-Mannose 6-phosphate <=> D-Fructose 6-phosphate (R00772, EC 5.3.1.8). Catalysed by mannose-6-phosphate isomerase: manA (YPZ3_1595).
- D-Glucose 1-phosphate => UDP-glucose. UTP + D-Glucose 1-phosphate <=> Diphosphate + UDP-glucose (R00289, EC 2.7.7.9). Catalysed by UTP--glucose-1-phosphate uridylyltransferase: galU (YPZ3_1404), galF (YPZ3_1405).
- UDP-glucose => UDP-glucuronate. UDP-glucose + H2O + 2 NAD+ <=> UDP-glucuronate + 2 NADH + 2 H+ (R00286, EC 1.1.1.22). Catalysed by UDPglucose 6-dehydrogenase: YPZ3_1671.
- Thiamin monophosphate => Thiamine. Thiamin monophosphate + H2O <=> Thiamine + Orthophosphate (R02135, EC 3.1.3.1). Catalysed by alkaline phosphatase: phoA.
- 8-Amino-7-(carboxyamino)nonanoate => Dethiobiotin. 8-Amino-7-(carboxyamino)nonanoate + ATP <=> Dethiobiotin + ADP + Orthophosphate (R12934, EC 6.3.3.3). Catalysed by dethiobiotin synthetase: bioD.
- Chorismate => 4-Amino-4-deoxychorismate. Chorismate + L-Glutamine <=> 4-Amino-4-deoxychorismate + L-Glutamate (R01716, EC 2.6.1.85). Catalysed by para-aminobenzoate synthetase component II: pabA (YPZ3_0148); para-aminobenzoate synthetase component I: YPZ3_1945.
- 4-Amino-4-deoxychorismate => 4-Aminobenzoate. 4-Amino-4-deoxychorismate <=> 4-Aminobenzoate + Pyruvate (R05553, EC 4.1.3.38). Catalysed by 4-amino-4-deoxychorismate lyase: YPZ3_2086.
- Phylloquinone => Phylloquinol. Phylloquinone + NADH + H+ <=> Phylloquinol + NAD+ (R03816, EC 1.6.5.2). Catalysed by NAD(P)H dehydrogenase (quinone): YPZ3_1872; NAD(P)H dehydrogenase (quinone): YPZ3_2048.
- Heme => Heme O. Heme + H2O + trans,trans-Farnesyl diphosphate <=> Heme O + Diphosphate (R07411, EC 2.5.1.141). Catalysed by heme o synthase: YPZ3_2788.
- GTP => 7,8-Dihydroneopterin 3'-triphosphate. GTP + H2O <=> 7,8-Dihydroneopterin 3'-triphosphate + Formate (R00424, EC 3.5.4.16). Catalysed by GTP cyclohydrolase IA: folE.
- 7,8-Dihydroneopterin 3'-triphosphate => 6-Pyruvoyltetrahydropterin. 7,8-Dihydroneopterin 3'-triphosphate <=> 6-Pyruvoyltetrahydropterin + Triphosphate (R04286, EC 4.2.3.12). Catalysed by 6-pyruvoyltetrahydropterin/6-carboxytetrahydropterin synthase: YPZ3_2971.
- 4-Methyl-5-(2-phosphooxyethyl)thiazole + 4-Amino-5-hydroxymethyl-2-methylpyrimidine diphosphate => Thiamin monophosphate. 4-Amino-5-hydroxymethyl-2-methylpyrimidine diphosphate + 4-Methyl-5-(2-phosphooxyethyl)thiazole <=> Diphosphate + Thiamin monophosphate (R03223, EC 2.5.1.3). Catalysed by thiamine-phosphate pyrophosphorylase: YPZ3_3300.
- Menaquinone => Menaquinol. Menaquinone + H+ + NADH <=> Menaquinol + NAD+ (R02964, EC 1.6.5.2). Catalysed by NAD(P)H dehydrogenase (quinone): YPZ3_1872; NAD(P)H dehydrogenase (quinone): YPZ3_2048.
- NAD+ => NADP+. ATP + NAD+ <=> ADP + NADP+ (R00104, EC 2.7.1.23). Catalysed by NAD+ kinase: ppnK (YPZ3_1004).
- Dihydrofolate <=> Folate. Dihydrofolate + NAD+ <=> Folate + NADH + H+ (R02235, EC 1.5.1.3). Catalysed by dihydrofolate reductase: folA.
- Folate => Tetrahydrofolate. Tetrahydrofolate + 2 NAD+ <=> Folate + 2 NADH + 2 H+ (R00937, EC 1.5.1.3). Catalysed by dihydrofolate reductase: folA.
- Tetrahydrofolate <=> THF-L-glutamate. ATP + Tetrahydrofolate + L-Glutamate <=> ADP + Orthophosphate + THF-L-glutamate (R00942, EC 6.3.2.17). Catalysed by dihydrofolate synthase / folylpolyglutamate synthase: folC.
- Folate => Tetrahydrofolate. Tetrahydrofolate + 2 NADP+ <=> Folate + 2 NADPH + 2 H+ (R00940, EC 1.5.1.3). Catalysed by dihydrofolate reductase: folA.
- Dihydrofolate <=> Folate. Dihydrofolate + NADP+ <=> Folate + NADPH + H+ (R02236, EC 1.5.1.3). Catalysed by dihydrofolate reductase: folA.
- 4-Amino-5-hydroxymethyl-2-methylpyrimidine => 4-Amino-2-methyl-5-(phosphooxymethyl)pyrimidine. ATP + 4-Amino-5-hydroxymethyl-2-methylpyrimidine <=> ADP + 4-Amino-2-methyl-5-(phosphooxymethyl)pyrimidine (R03471, EC 2.7.1.49). Catalysed by hydroxymethylpyrimidine/phosphomethylpyrimidine kinase: thiD.
- Enzyme N6-(dihydrolipoyl)lysine <=> Enzyme N6-(lipoyl)lysine. Enzyme N6-(dihydrolipoyl)lysine + NAD+ <=> Enzyme N6-(lipoyl)lysine + NADH + H+ (R07618, EC 1.8.1.4). Catalysed by dihydrolipoyl dehydrogenase: lpdA (YPZ3_3014), YPZ3_3458.
- Pyridoxal <=> Pyridoxal phosphate. ATP + Pyridoxal <=> ADP + Pyridoxal phosphate (R00174, EC 2.7.1.35). Catalysed by pyridoxine kinase: YPZ3_1515.
- L-Methionine => S-Adenosyl-L-methionine. Orthophosphate + Diphosphate + S-Adenosyl-L-methionine <=> ATP + L-Methionine + H2O (R00177, EC 2.5.1.6). Catalysed by S-adenosylmethionine synthetase: metK (YPZ3_0796).
- Nicotinamide => Nicotinate. Nicotinamide + H2O <=> Nicotinate + Ammonia (R01268, EC 3.5.1.19). Catalysed by nicotinamidase/pyrazinamidase: pncA (YPZ3_1684).
- Nicotinate => Nicotinate D-ribonucleotide. Nicotinate D-ribonucleotide + Diphosphate + ADP + Orthophosphate <=> Nicotinate + 5-Phospho-alpha-D-ribose 1-diphosphate + ATP + H2O + H+ (R01724, EC 6.3.4.21). Catalysed by nicotinate phosphoribosyltransferase: pncB (YPZ3_1290).
- Cob(I)alamin => Cobamide coenzyme. ATP + Cob(I)alamin <=> Triphosphate + Cobamide coenzyme (R01492, EC 2.5.1.17). Catalysed by cob(I)alamin adenosyltransferase: btuR.
- Pyridoxine <=> Pyridoxine phosphate. ATP + Pyridoxine <=> ADP + Pyridoxine phosphate (R01909, EC 2.7.1.35). Catalysed by pyridoxine kinase: YPZ3_1515.
- L-Cysteine => [Enzyme]-S-sulfanylcysteine. [Enzyme]-cysteine + L-Cysteine <=> [Enzyme]-S-sulfanylcysteine + L-Alanine (R07460, EC 2.8.1.7). Catalysed by cysteine desulfurase: YPZ3_1703, YPZ3_2434.
- Octanoic acid => [Lipoyl-carrier protein E2]-N6-octanoyl-L-lysine. ATP + Octanoic acid + Lipoyl-carrier protein E2 <=> [Lipoyl-carrier protein E2]-N6-octanoyl-L-lysine + AMP + Diphosphate (R12429, EC 6.3.1.20). Catalysed by lipoate---protein ligase: lplA (YPZ3_1473).
- 7,8-Dihydrobiopterin => Tetrahydrobiopterin. Tetrahydrobiopterin + NADP+ <=> 7,8-Dihydrobiopterin + NADPH + H+ (R11765, EC 1.5.1.3). Catalysed by dihydrofolate reductase: folA.
- THF-polyglutamate <=> THF-polyglutamate. ATP + THF-polyglutamate(n) + L-Glutamate <=> ADP + Orthophosphate + THF-polyglutamate(n+1) (R04241, EC 6.3.2.17). Catalysed by dihydrofolate synthase / folylpolyglutamate synthase: folC.

[Other genes on the map]
- YPZ3_3071: hypothetical protein [K24843]

This pathway is Biosynthesis of cofactors - Yersinia pestis Z176003.
KEGG pathway ypz01240

[Modules complete in this genome]
- Riboflavin biosynthesis, plants and bacteria, GTP => riboflavin/FMN/FAD (M00125)
- Tetrahydrofolate biosynthesis, GTP => THF (M00126)
- Adenine ribonucleotide biosynthesis, IMP => ADP,ATP (M00049)
- De novo pyrimidine biosynthesis, glutamine (+ PRPP) => UMP (M00051)
- Pyrimidine ribonucleotide biosynthesis, UMP => UDP/UTP,CDP/CTP (M00052)
- NAD biosynthesis, aspartate => quinolinate => NAD (M00115)
- Menaquinone biosynthesis, chorismate (+ polyprenyl-PP) => menaquinol (M00116)
- Ubiquinone biosynthesis, prokaryotes, chorismate (+ polyprenyl-PP) => ubiquinol (M00117)
- Glutathione biosynthesis, glutamate => glutathione (M00118)
- Pantothenate biosynthesis, valine/L-aspartate => pantothenate (M00119)
- Coenzyme A biosynthesis, pantothenate => CoA (M00120)
- Biotin biosynthesis, pimeloyl-ACP/CoA => biotin (M00123)
- Pyridoxal phosphate biosynthesis, erythrose-4P => pyridoxal-P (M00124)
- Siroheme biosynthesis, glutamyl-tRNA => siroheme (M00846)
- Lipoic acid biosynthesis, plants and bacteria, octanoyl-ACP => dihydrolipoyl-E2/H (M00881)
- Molybdenum cofactor biosynthesis, GTP => molybdenum cofactor (M00880)
- Ubiquinone biosynthesis, O2-independent, prokaryotes, chorismate (+ polyprenyl-PP) => ubiquinol (M00989)
